iJL197 (jclachance/iJL208): Pyruvate Metabolism
Organism: an organism or community that the file does not name
3 reactions and 3 genes.

- Acetate + ATP <-> Acetyl phosphate + ADP in the cytosol. acetate kinase (EC 2.7.2.1, 2.7.2.15), encoded by ackA [Mfl044].
- Acetyl-CoA + Phosphate <-> Acetyl phosphate + CoA in the cytosol. phosphotransacetylase (EC 2.3.1.8), encoded by Mfl043.
- L-Lactate + NAD+ <-> H+ + NADH + Pyruvate in the cytosol. L-lactate dehydrogenase (EC 1.1.1.27), encoded by ldh [Mfl596].